Pentose phosphate pathway in Bacillus thuringiensis str Al Hakam
Subsystem of AGORA2 Bacillus thuringiensis str Al Hakam, a genome-scale metabolic model of Bacillus thuringiensis str Al Hakam, version 2.01. It holds 20 reactions and 20 genes.

- ATP + 2-deoxy-D-ribose -> 2-deoxy-D-ribose 5-phosphate(2-) + ADP + H+ in the cytosol. Deoxyribokinase (EC 2.7.1.15), encoded by BALH_RS03560. Rhea 30874; KEGG R02750; MetaNetX MNXR97781.
- 2-deoxy-D-ribose 5-phosphate(2-) <-> Acetaldehyde + Glyceraldehyde 3-phosphate in the cytosol. 2-Deoxy-D-ribose-5-phosphate acetaldehyde-lyase (EC 4.1.2.4), encoded by BALH_RS09415. MetaNetX MNXR50871.
- Glyceraldehyde 3-phosphate + Sedoheptulose 7-phosphate <-> D-Erythrose 4-phosphate + D-Fructose 6-phosphate in the cytosol. Transaldolase (EC 2.2.1.2), encoded by 412694.7.3389_41.peg or 412694.7.722_41.peg. KEGG R01827; MetaNetX MNXR104715.
- Sedoheptulose 1,7-bisphosphate <-> Dihydroxyacetone phosphate + D-Erythrose 4-phosphate in the cytosol. Sedoheptulose 1,7-bisphosphate D-glyceraldehyde-3-phosphate-lyase (EC 4.1.2.13), encoded by BALH_RS26550. MetaNetX MNXR2186.
- D-Erythrose 4-phosphate + D-xylulose 5-phosphate(2-) <-> D-Fructose 6-phosphate + Glyceraldehyde 3-phosphate in the cytosol. Transketolase (EC 2.2.1.1), encoded by 412694.7.3391_42.peg or 412694.7.3689_42.peg. KEGG R01830; MetaNetX MNXR104869.
- alpha-D-Ribose 5-phosphate + D-xylulose 5-phosphate(2-) <-> Glyceraldehyde 3-phosphate + Sedoheptulose 7-phosphate in the cytosol. Transketolase (EC 2.2.1.1), encoded by 412694.7.3391_42.peg or 412694.7.3689_42.peg. MetaNetX MNXR104868.
- ATP + Sedoheptulose 7-phosphate -> ADP + H+ + Sedoheptulose 1,7-bisphosphate in the cytosol. ATPSedoheptulose 7-phosphate 1-phosphotransferase (EC 2.7.1.11), encoded by BALH_RS22815. MetaNetX MNXR4174.
- 2-Deoxy-D-ribose 1-phosphate <-> 2-deoxy-D-ribose 5-phosphate(2-) in the cytosol. 2-Deoxy-D-Ribose 1-Phosphate 1, 5-Phosphomutase Ec:5.4.2.7, encoded by BALH_RS20230. MetaNetX MNXR4396.
- beta-D-glucose 6-phosphate + NADP+ <-> 6-phospho-D-glucono-1,5-lactone + H+ + NADPH in the cytosol. beta-D-Glucose-6-phosphateNADP+ 1-oxoreductase (EC 1.1.1.49), encoded by 412694.7.3392_46.peg. MetaNetX MNXR2456.
- 6-phospho-D-glucono-1,5-lactone + H2O -> 6-Phospho-D-gluconate + H+ in the cytosol. 6-Phosphogluconolactonase (EC 3.1.1.31), encoded by 412694.7.3386_32.peg. Rhea 12559; KEGG R02035; MetaNetX MNXR102539.
- 6-Phospho-D-gluconate + NADP+ -> CO2 + NADPH + D-ribulose 5-phosphate(2-) in the cytosol. Phosphogluconate Dehydrogenase (EC 1.1.1.351, 1.1.1.44), encoded by 412694.7.242_18.peg or 412694.7.3390_18.peg. Rhea 10119; KEGG R01528; MetaNetX MNXR100389.
- D-ribulose 5-phosphate(2-) <-> D-xylulose 5-phosphate(2-) in the cytosol. Ribulose 5-Phosphate 3-Epimerase (EC 5.1.3.1), encoded by BALH_RS19040. KEGG R01529; MetaNetX MNXR104083.
- D-Glucose 6-phosphate + NADP+ -> 6-phospho-D-glucono-1,5-lactone + H+ + NADPH in the cytosol. glucose 6-phosphate dehydrogenase, encoded by 412694.7.3392_46.peg.
- beta D-glucose + NAD+ <-> Gluconolactone + H+ + NADH in the cytosol. beta-D-Glucose:NAD+ 1-oxoreductase (EC 1.1.1.47), encoded by 412694.7.4759_16.peg. MetaNetX MNXR14840.
- Gluconolactone + H2O <-> D-gluconate + H+ in the cytosol. D-Glucono-1,5-lactone lactonohydrolase (EC 3.1.1.17), encoded by BALH_RS12930. MetaNetX MNXR5689.
- ATP + D-gluconate -> 6-Phospho-D-gluconate + ADP + H+ in the cytosol. gluconokinase (EC 2.7.1.12), encoded by BALH_RS00990 or BALH_RS11300 or BALH_RS16735. Rhea 19436; KEGG R01737; MetaNetX MNXR100390.
- beta D-glucose + NADP+ <-> Gluconolactone + H+ + NADPH in the cytosol. beta-D-Glucose:NADP+ 1-oxoreductase (EC 1.1.1.47), encoded by 412694.7.4759_16.peg. MetaNetX MNXR6068.
- alpha-D-Ribose 1-phosphate <-> alpha-D-Ribose 5-phosphate in the cytosol. Phosphopentomutase (EC 5.4.2.-, 5.4.2.2, 5.4.2.7), encoded by BALH_RS20230. MetaNetX MNXR103115.
- ATP + alpha-D-Ribose 5-phosphate <-> AMP + H+ + 5-Phospho-alpha-D-ribose 1-diphosphate in the cytosol. Phosphoribosylpyrophosphate Synthetase (EC 2.7.6.1), encoded by BALH_RS00285. MetaNetX MNXR103215.
- ATP + D-ribose -> ADP + H+ + alpha-D-Ribose 5-phosphate in the cytosol. Ribokinase (EC 2.7.1.15), encoded by BALH_RS03560. MetaNetX MNXR103431.

Genes: BALH_RS03560, BALH_RS09415, BALH_RS26550, BALH_RS12930, 412694.7.3392_46.peg, 412694.7.242_18.peg, 412694.7.3390_18.peg, BALH_RS00990, BALH_RS11300, BALH_RS16735, 412694.7.4759_16.peg, BALH_RS22815, 412694.7.3386_32.peg, BALH_RS20230, BALH_RS00285, BALH_RS19040, 412694.7.3389_41.peg, 412694.7.722_41.peg, 412694.7.3391_42.peg, 412694.7.3689_42.peg